# De Novo Triacylglycerol Biosynthesis TG(18:1(9Z)/22:1(13Z)/18:4(6Z,9Z,12Z,15Z)) (PW137635)

Organism: Mus musculus
Category: Metabolic
Propagated by homology from PW023219

## Description
A triglyceride (TG, triacylglycerol, TAG, or triacylglyceride) is an ester derived from glycerol and three fatty acids. Triglycerides are the main constituents of body fat in humans and other animals, as well as vegetable fat. They are also present in the blood to enable the bidirectional transference of adipose fat and blood glucose from the liver, and are a major component of human skin oils. (Wikipedia) De novo biosynthesis of triglycerides is also known as the phosphatidic acid pathway, and it is mainly associated with the liver and adipose tissue. All membrane-localized enzymes are coloured dark green in the image. First, dihydroxyacetone phosphate (or glycerone phosphate) from glycolysis is used by the cytosolic enzyme glycerol-3-phosphate dehydrogenase [NAD(+)] to synthesize sn-glycerol 3-phosphate. Second, the mitochondrial outer membrane enzyme glycerol-3-phosphate acyltransferase esterifies an acyl-group to the sn-1 position of sn-glycerol 3-phosphate to form 1-acyl-sn-glycerol 3-phosphate (lysophosphatidic acid or LPA). The next three steps are localized to the endoplasmic reticulum membrane. The enzyme 1-acyl-sn-glycerol-3-phosphate acyltransferase converts LPA into phosphatidic acid (1,2-diacyl-sn-glycerol 3-phosphate) by esterifying an acyl-group to the sn-2 position of the glycerol backbone. Next, magnesium-dependent phosphatidate phosphatase catalyzes the conversion of phosphatidic acid into diacylglycerol. Last, the enzyme diacylglycerol O-acyltransferase synthesizes triacylglycerol from diacylglycerol and a fatty acyl-CoA.

## Reactions among these elements
1. Dihydroxyacetone phosphate + NADH => Glycerol 3-phosphate + NAD; enzyme: Glycerol-3-phosphate dehydrogenase [NAD(+)], cytoplasmic (Gpd1)
2. Oleoyl-CoA + Glycerol 3-phosphate => Coenzyme A + LysoPA(18:1(9Z)/0:0); enzyme: Glycerol-3-phosphate acyltransferase (Gpam), glycerol-3-phosphate acyltransferase
3. LysoPA(18:1(9Z)/0:0) + Erucoyl-CoA => Coenzyme A + PA(18:1(9Z)/22:1(13Z)); enzyme: 1-Acyl-sn-glycerol-3-phosphate acyltransferase (Agpat2)
4. PA(18:1(9Z)/22:1(13Z)) + Water => DG(18:1(9Z)/22:1(13Z)/0:0) + Phosphate; enzyme: Phosphatidate phosphatase (Lpin1)
5. DG(18:1(9Z)/22:1(13Z)/0:0) + Stearidonoyl-CoA => TG(18:1(9Z)/22:1(13Z)/18:4(6Z,9Z,12Z,15Z)) + Coenzyme A; enzyme: Diacylglycerol O-acyltransferase

## Proteins
Glycerol-3-phosphate dehydrogenase [NAD(+)], cytoplasmic (Gpd1, P13707); Glycerol-3-phosphate dehydrogenase [NAD(+)], cytoplasmic (Gpd1, Q5DTS5); Glycerol-3-phosphate acyltransferase; 1-acyl-sn-glycerol-3-phosphate acyltransferase

## Genes in the diagram
Gpam, Agpat1, Lpin1, Dgat1

## Metabolites
Coenzyme A; DG(18:1(9Z)/22:1(13Z)/0:0); Dihydroxyacetone phosphate; Erucoyl-CoA; Glycerol 3-phosphate; Hydrogen Ion; LysoPA(18:1(9Z)/0:0); NAD; NADH; Oleoyl-CoA; PA(18:1(9Z)/22:1(13Z)); Phosphate; Stearidonoyl-CoA; TG(18:1(9Z)/22:1(13Z)/18:4(6Z,9Z,12Z,15Z)); Water